One subsystem of Path2Models BMID000000141244, a genome-scale metabolic model of Salmonella enterica subsp. enterica serovar Typhimurium str. 798: 34 reactions and 78 genes.
The model assigns no subsystems; reactions are grouped by the KEGG pathway of their KEGG reaction, so a group may be only a fragment of its pathway. Arrows are two-way because the pipeline did not curate directions.

- D-fructofuranose 1,6-bisphosphate(4-) <-> D-glyceraldehyde 3-phosphate + glycerone phosphate in the intracellular. D-fructose-1,6-bisphosphate D-glyceraldehyde-3-phosphate-lyase (glycerone-phosphate-forming) (EC 4.1.2.13), encoded by UMN798_2312 or UMN798_3336 or MetaCyc_GH9O_692_MONOMER or MetaCyc_GH9O_880_MONOMER or MetaCyc_GH9O_3619_MONOMER or MetaCyc_GH9O_3816_MONOMER or MetaCyc_GH9O_4688_MONOMER or MetaCyc_GH9O_4971_MONOMER or MetaCyc_GH9O_5042_MONOMER.
- glycerone phosphate <-> D-glyceraldehyde 3-phosphate in the intracellular. D-glyceraldehyde-3-phosphate aldose-ketose-isomerase (EC 5.3.1.1), encoded by UMN798_4424 or MetaCyc_GH9O_5045_MONOMER.
- D-glyceraldehyde + glycerone phosphate <-> D-fructofuranose 1-phosphate(2-) in the intracellular. D-Fructose 1-phosphate D-glyceraldehyde-3-phosphate-lyase (EC 4.1.2.13), encoded by UMN798_2312 or UMN798_3336 or MetaCyc_GH9O_692_MONOMER or MetaCyc_GH9O_880_MONOMER or MetaCyc_GH9O_3619_MONOMER or MetaCyc_GH9O_3816_MONOMER or MetaCyc_GH9O_4971_MONOMER or MetaCyc_GH9O_5042_MONOMER.
- 2 H(+) + Protein histidine + D-fructofuranose 1-phosphate(2-) <-> beta-D-fructofuranose + Protein N(pi)-phospho-L-histidine in the intracellular. Protein-N(pai)-phosphohistidine:sugar N(pai)-phosphotransferase (EC 2.7.1.69), encoded by UMN798_2380 or UMN798_2382 or UMN798_3543 or UMN798_4193.
- 2 H(+) + Protein histidine + D-sorbitol-6-phosphate <-> D-mannitol + Protein N(pi)-phospho-L-histidine in the intracellular. Protein-N(pai)-phosphohistidine:sugar N(pai)-phosphotransferase (EC 2.7.1.69), encoded by UMN798_4003.
- 2 H(+) + D-mannopyranose 6-phosphate(2-) + Protein histidine <-> D-mannopyranose + Protein N(pi)-phospho-L-histidine in the intracellular. Protein-N(pai)-phosphohistidine:sugar N(pai)-phosphotransferase (EC 2.7.1.69), encoded by UMN798_0623 or UMN798_0624 or UMN798_0625 or UMN798_0626 or UMN798_1926 or UMN798_1927 or UMN798_1928 or UMN798_4097 or UMN798_4098 or UMN798_4099 or UMN798_4100 or UMN798_4909 or UMN798_4910 or UMN798_4911 or UMN798_4912.
- 2 H(+) + D-glucitol 6-phosphate + Protein histidine <-> D-glucitol + Protein N(pi)-phospho-L-histidine in the intracellular. Protein-N(pai)-phosphohistidine:sugar N(pai)-phosphotransferase (EC 2.7.1.69), encoded by UMN798_2985 or UMN798_2986 or UMN798_3076 or UMN798_3077 or UMN798_3078.
- H(+) + D-mannopyranose 6-phosphate(2-) + ADP <-> D-mannopyranose + ATP in the intracellular. ATP:D-mannose 6-phosphotransferase (EC 2.7.1.1, 2.7.1.7), encoded by UMN798_0623 or UMN798_0624 or UMN798_0625 or UMN798_0626 or UMN798_1926 or UMN798_1927 or UMN798_1928 or UMN798_4097 or UMN798_4098 or UMN798_4099 or UMN798_4100 or UMN798_4909 or UMN798_4910 or UMN798_4911 or UMN798_4912.
- alpha-D-glucose <-> beta-D-fructofuranose in the intracellular. alpha-D-Glucose aldose-ketose-isomerase (EC 5.3.1.5), encoded by UMN798_3976.
- H(+) + ADP + beta-D-fructofuranose 6-phosphate(2-) <-> beta-D-fructofuranose + ATP in the intracellular. ATP:D-fructose 6-phosphotransferase (EC 2.7.1.1, 2.7.1.4), encoded by UMN798_0432 or UMN798_4410.
- H(+) + ADP + D-fructofuranose 1-phosphate(2-) <-> beta-D-fructofuranose + ATP in the intracellular. ATP:D-fructose 1-phosphotransferase (EC 2.7.1.3), encoded by UMN798_2380 or UMN798_2382 or UMN798_3543 or UMN798_4193.
- H(+) + D-fructofuranose 1,6-bisphosphate(4-) + ADP <-> ATP + D-fructofuranose 1-phosphate(2-) in the intracellular. ATP:D-fructose-1-phosphate 6-phosphotransferase (EC 2.7.1.56), encoded by UMN798_2381 or MetaCyc_GH9O_801_MONOMER.
- (S)-lactaldehyde + glycerone phosphate <-> L-rhamnulose 1-phosphate(2-) in the intracellular. L-Rhamnulose-1-phosphate lactaldehyde-lyase (EC 4.1.2.19), encoded by UMN798_4386 or MetaCyc_GH9O_5001_MONOMER.
- H(+) + L-rhamnulose 1-phosphate(2-) + ADP <-> L-rhamnulose + ATP in the intracellular. ATP:L-rhamnulose 1-phosphotransferase (EC 2.7.1.5), encoded by UMN798_4388 or MetaCyc_GH9O_5003_MONOMER.
- L-rhamnulose <-> L-rhamnopyranose in the intracellular. L-Rhamnose ketol-isomerase (EC 5.3.1.14), encoded by UMN798_4387 or MetaCyc_GH9O_5002_MONOMER.
- L-rhamnofuranose <-> L-rhamnopyranose in the intracellular. R02438, no gene assigned.
- (S)-lactaldehyde + glycerone phosphate <-> L-fuculose 1-phosphate(2-) in the intracellular. L-Fuculose-1-phosphate lactaldehyde-lyase (EC 4.1.2.17), encoded by UMN798_3232 or MetaCyc_GH9O_3691_MONOMER.
- H(+) + L-fuculose 1-phosphate(2-) + ADP <-> L-fuculose + ATP in the intracellular. ATP:L-fuculose 1-phosphotransferase (EC 2.7.1.51), encoded by UMN798_3236 or MetaCyc_GH9O_3697_MONOMER.
- L-fuculose <-> L-fucose in the intracellular. L-fucose aldose-ketose-isomerase (EC 5.3.1.25, 5.3.1.3), encoded by UMN798_3235 or MetaCyc_GH9O_3695_MONOMER.
- H(+) + D-fructofuranose 1,6-bisphosphate(4-) + ADP <-> ATP + beta-D-fructofuranose 6-phosphate(2-) in the intracellular. ATP:D-fructose-6-phosphate 1-phosphotransferase (EC 2.7.1.11), encoded by UMN798_1383 or UMN798_3542 or UMN798_4406 or UMN798_4428 or UMN798_4780 or MetaCyc_GH9O_2011_MONOMER or MetaCyc_GH9O_5024_MONOMER.
- H2O + D-fructofuranose 1,6-bisphosphate(4-) <-> beta-D-fructofuranose 6-phosphate(2-) + phosphate in the intracellular. D-Fructose-1,6-bisphosphate 1-phosphohydrolase (EC 3.1.3.11), encoded by UMN798_4428 or UMN798_4780 or UMN798_1383 or UMN798_3542 or UMN798_4406 or MetaCyc_GH9O_5050_MONOMER or MetaCyc_GH9O_5545_MONOMER.
- H(+) + NADH(2-) + beta-D-fructofuranose 6-phosphate(2-) <-> NAD(+) + D-sorbitol-6-phosphate in the intracellular. D-Mannitol-1-phosphate:NAD+ 5-oxidoreductase (EC 1.1.1.140, 1.1.1.17), encoded by UMN798_4004 or MetaCyc_GH9O_3516_MONOMER.
- H(+) + NADH(2-) + beta-D-fructofuranose 6-phosphate(2-) <-> D-glucitol 6-phosphate + NAD(+) in the intracellular. D-sorbitol-6-phosphate:NAD 2-oxidoreductase (EC 1.1.1.140), encoded by UMN798_3079.
- beta-D-fructofuranose 6-phosphate(2-) <-> D-mannopyranose 6-phosphate(2-) in the intracellular. D-mannose-6-phosphate aldose-ketose-isomerase (EC 5.3.1.8), encoded by UMN798_1525 or MetaCyc_GH9O_1849_MONOMER.
- alpha-D-mannose 1-phosphate(2-) <-> D-mannopyranose 6-phosphate(2-) in the intracellular. D-mannose 6-phosphate 1,6-phosphomutase (EC 5.4.2.8), encoded by UMN798_2251 or UMN798_2271 or MetaCyc_GH9O_924_MONOMER.
- H(+) + D-fructofuranose 1,6-bisphosphate(4-) + phosphate <-> diphosphate(3-) + beta-D-fructofuranose 6-phosphate(2-) in the intracellular. diphosphate:D-fructose-6-phosphate 1-phosphotransferase (EC 2.7.1.90), encoded by UMN798_1383 or UMN798_3542 or UMN798_4406 or UMN798_4428 or UMN798_4780 or MetaCyc_GH9O_2011_MONOMER or MetaCyc_GH9O_5024_MONOMER.
- H(+) + GTP + alpha-D-mannose 1-phosphate(2-) <-> diphosphate(3-) + GDP-alpha-D-mannose in the intracellular. GTP:alpha-D-mannose-1-phosphate guanylyltransferase (EC 2.7.7.13), encoded by UMN798_2272 or MetaCyc_GH9O_923_MONOMER.
- H2O + GDP-4-dehydro-6-deoxy-alpha-D-mannose(2-) <-> GDP-alpha-D-mannose in the intracellular. GDP-mannose 4,6-hydro-lyase (GDP-4-dehydro-6-deoxy-D-mannose-forming) (EC 4.2.1.47), encoded by UMN798_2276.
- H(+) + GDP-alpha-D-mannose + phosphate <-> H(+) + GDP(2-) + alpha-D-mannose 1-phosphate(2-) in the intracellular. GDP:D-mannose-1-phosphate guanylyltransferase (EC 2.7.7.22), encoded by UMN798_2272.
- H(+) + 2-(alpha-D-mannosyl)-3-phosphonatoglycerate(3-) + GDP(2-) <-> H(+) + 3-phospho-D-glycerate + GDP-alpha-D-mannose in the intracellular. GDP-mannose:3-phosphoglycerate 3-a-D-mannosyltransferase (EC 2.4.1.217), no gene assigned.
- H(+) + GDP-4-dehydro-6-deoxy-alpha-D-mannose(2-) + NADPH <-> GDP-beta-L-fucose(2-) + NADP(+) in the intracellular. GDP-L-fucose:NADP+ 4-oxidoreductase (3,5-epimerizing) (EC 1.1.1.271), encoded by UMN798_2275.
- pyruvate + (S)-lactaldehyde <-> 2-dehydro-3-deoxy-L-rhamnonate in the intracellular. R02261 (EC 4.1.2.-), encoded by UMN798_2470.
- H2O + 2-dehydro-3-deoxy-L-rhamnonate <-> L-rhamnonate in the intracellular. L-Rhamnonate hydro-lyase (EC 4.2.1.90), encoded by UMN798_2472.
- 2-(alpha-D-mannosyl)-D-glycerate + phosphate <-> 2-(alpha-D-mannosyl)-3-phosphonatoglycerate(3-) + H2O in the intracellular. alpha-D-mannosyl-3-phosphoglycerate phosphohydrolase (EC 3.1.3.70), encoded by UMN798_2094 or MetaCyc_GH9O_1160_MONOMER.

Subsystem: Fructose and mannose metabolism